Alternate Carbon and Nitrogen source, Dipeptide Metabolism in an organism or community that the file does not name
Subsystem of 761_or_mb1_mdr_rdr_dp_mb2_lib_bz_fix (JorgeAEP/JorgeEspejel_MasterThesis), a genome-scale metabolic model of an organism or community that the file does not name. It holds 19 reactions and 3 genes.
The model file names no subsystems; reactions are grouped by the subsystem or pathway that their identifiers have in BiGG, VMH, KEGG or MetaCyc, so a group may be only a fragment of its pathway.

reaction | equation | compartment | EC | gene rule | PMID
1P2CBXLCYCL: 1 Pyrroline 2 carboxylate cyclation | 5-Amino-2-oxopentanoate ⇌ 1-Pyrroline-2-carboxylate + H2O + H+ | cytosol | - | none (spontaneous) | -
AMPTASEAH: Aminopeptidase  Ala His | L alaninylhistidine + H2O → L-Alanine + L-Histidine | cytosol | - | CMKDEE_00529 or CMKDEE_01147 | -
AMPTASEAL: Aminopeptidase  Ala Leu | L alaninylleucine + H2O → L-Alanine + L-Leucine | cytosol | - | CMKDEE_00529 or CMKDEE_01147 | -
LEULEULAPc: Hydrolysis of Leucylleucine in the small intestine for cellular uptake | H2O + Leucylleucine ⇌ 2 L-Leucine | cytosol | 3.4.13 | CMKDEE_00529 or CMKDEE_01147 | -
AMPTASEAT: Aminopeptidase  Ala Thr | L alaninylthreonine + H2O → L-Alanine + L-Threonine | cytosol | - | CMKDEE_00529 or CMKDEE_01147 | -
AMPTASEATRP: Aminopeptidase  Ala Trp | L alaninyltryptophan + H2O → L-Alanine + L-Tryptophan | cytosol | - | CMKDEE_00529 or CMKDEE_01147 | -
AMPTASEGGLN: Aminopeptidase  Gly Gln | L glycinylglutamine + H2O → L-Glutamine + Glycine | cytosol | - | CMKDEE_00529 or CMKDEE_01147 | -
AMPTASEGGLU: Aminopeptidase  Gly Glu | L glycinylglutamate + H2O → L-Glutamate + Glycine | cytosol | - | CMKDEE_00529 or CMKDEE_01147 | -
AMPTASEGM: Aminopeptidase  Gly Met | L Glycinylmethionine + H2O → Glycine + L-Methionine | cytosol | - | CMKDEE_00529 or CMKDEE_01147 | -
AMPTASEGS: Aminopeptidase  Gly Ser | L glycinylserine + H2O → Glycine + L-Serine | cytosol | - | CMKDEE_00529 or CMKDEE_01147 | -
AMPTASEHG: Aminopeptidase  His Gly | H2O + L histidinylglycine → Glycine + L-Histidine | cytosol | - | CMKDEE_00529 or CMKDEE_01147 | -
AMPTASEHH: Aminopeptidase  His His | H2O + L histidinylhistidine → 2 L-Histidine | cytosol | - | CMKDEE_00529 or CMKDEE_01147 | -
BALAMDAH: Beta Alaninamide amidohydrolase | Beta Alaninamide + H2O → Beta-Alanine + Ammonium | cytosol | - | CMKDEE_02666 | -
DALAALAD: Beta alanine L alanine dipeptidase | Beta alanylL alanine + H2O → D-Alanine + L-Alanine | cytosol | - | CMKDEE_02666 | -
DALADALAD: Beta alanine beta alanine dipeptidase | Beta alanyl beta alanine + H2O → 2 D-Alanine | cytosol | - | CMKDEE_02666 | -
DALAGLYD: Beta alanine L glycine dipeptidase | Beta alanylL glycine + H2O → D-Alanine + Glycine | cytosol | - | CMKDEE_02666 | -
DALALEUD: Beta alanine L leucine dipeptidase | Beta alanylL leucine + H2O → D-Alanine + L-Leucine | cytosol | - | CMKDEE_02666 | -
GLYGLYCNc: Hydrolysis of glycylycine for uptake | Glycylglycine + H2O → 2 Glycine | cytosol | - | CMKDEE_00529 or CMKDEE_01147 | -
GLYPHEHYc: Hydrolysis of glycylphenylalanine | Glycylphenylalanine + H2O → Glycine + L-Phenylalanine | cytosol | 3.4.11.2 | CMKDEE_00529 or CMKDEE_01147 | -